# Cardiolipin Biosynthesis CL(a-13:0/i-15:0/21:0/23:0) (SMP0396097, PW406514)

Organism: Homo sapiens
Category: Metabolite Pathway / Metabolic

## Reactions among these elements
1. Dihydroxyacetone phosphate + NADH => Glycerol 3-phosphate + NAD; catalysed by Glycerol-3-phosphate dehydrogenase [NAD(+)], cytoplasmic (GPD1)
2. Anteisotridecanoyl-CoA + Glycerol 3-phosphate => Coenzyme A + LysoPA(a-13:0/0:0); catalysed by Glycerol-3-phosphate acyltransferase (GPAM)
3. LysoPA(a-13:0/0:0) + Isopentadecanoyl-CoA => PA(a-13:0/i-15:0) + Coenzyme A; catalysed by 1-Acyl-sn-glycerol-3-phosphate acyltransferase epsilon (AGPAT5)
4. Cytidine triphosphate + PA(a-13:0/i-15:0) => Pyrophosphate + CDP-DG(a-13:0/i-15:0); catalysed by Phosphatidate cytidylyltransferase 2 (CDS2)
5. CDP-DG(a-13:0/i-15:0) + Glycerol 3-phosphate => PGP(a-13:0/i-15:0) + Cytidine monophosphate; catalysed by CDP-diacylglycerol--glycerol-3-phosphate 3-phosphatidyltransferase, mitochondrial (PGS1)

## Proteins
Glycerol-3-phosphate dehydrogenase [NAD(+)], cytoplasmic (GPD1, P21695); 1-Acyl-sn-glycerol-3-phosphate acyltransferase epsilon (AGPAT5, Q9NUQ2); Phosphatidate cytidylyltransferase 2 (CDS2, O95674); CDP-diacylglycerol--glycerol-3-phosphate 3-phosphatidyltransferase, mitochondrial (PGS1, Q32NB8); Phosphatidylglycerophosphatase and protein-tyrosine phosphatase 1 (PTPMT1, Q8WUK0); Cardiolipin synthase (CRLS1, Q9UJA2); Glycerol-3-phosphate acyltransferase

## Genes in the diagram
GPAM

## Metabolites
Anteisotridecanoyl-CoA; CDP-DG(a-13:0/i-15:0); Coenzyme A; Cytidine monophosphate; Cytidine triphosphate; Dihydroxyacetone phosphate; Glycerol 3-phosphate; Hydrogen Ion; Isopentadecanoyl-CoA; LysoPA(a-13:0/0:0); NAD; NADH; PA(a-13:0/i-15:0); PG(16:0/16:0); PGP(a-13:0/i-15:0); Phosphate; Pyrophosphate; Water

## Summary
Cardiolipin (CL) is an important component of the inner mitochondrial membrane where it constitutes about 20% of the total lipid composition. It is essential for the optimal function of numerous enzymes that are involved in mitochondrial energy metabolism (Wikipedia). Cardiolipin biosynthesis occurs mainly in the mitochondria, but there also exists an alternative synthesis route for CDP-diacylglycerol that takes place in the endoplasmic reticulum. This second route may supplement this pathway. All membrane-localized enzymes are coloured dark green in the image. First, dihydroxyacetone phosphate (or glycerone phosphate) from glycolysis is used by the cytosolic enzyme glycerol-3-phosphate dehydrogenase [NAD(+)] to synthesize sn-glycerol 3-phosphate. Second, the mitochondrial outer membrane enzyme glycerol-3-phosphate acyltransferase esterifies an acyl-group to the sn-1 position of sn-glycerol 3-phosphate to form 1-acyl-sn-glycerol 3-phosphate (lysophosphatidic acid or LPA). Third, the enzyme 1-acyl-sn-glycerol-3-phosphate acyltransferase converts LPA into phosphatidic acid (PA or 1,2-diacyl-sn-glycerol 3-phosphate) by esterifying an acyl-group to the sn-2 position of the glycerol backbone. PA is then transferred to the inner mitochondrial membrane to continue cardiolipin synthesis. Fourth, magnesium-dependent phosphatidate cytidylyltransferase catalyzes the conversion of PA into CDP-diacylglycerol. Fifth, CDP-diacylglycerol--glycerol-3-phosphate 3-phosphatidyltransferase synthesizes phosphatidylglycerophosphate (PGP). Sixth, phosphatidylglycerophosphatase and protein-tyrosine phosphatase dephosphorylates PGP to form phosphatidylglycerol (PG). Last, cardiolipin synthase catalyzes the synthesis of cardiolipin by transferring a phosphatidyl group from a second CDP-diacylglycerol to PG. It requires a divalent metal cation cofactor.

## References
PMID 16678169, PMID 21173190, PMID 22409430, PMID 18238778, PMID 16460752, PMID 24549054, PMID 7772607, PMID 14702039, PMID 17974005